lacAnaerobicNo3 (SBRG/MetPath): Glycine and Serine Metabolism
Organism: Escherichia coli str. K-12 substr. MG1655
14 reactions and 15 genes.

1. D-serine dehydrogenase (DSERDHr)
   NADP+ + D-Serine <-> 2-Aminomalonate semialdehyde + H+ + NADPH  (cytosol)
   Genes: ydfG

2. L-serine dehydrogenase (LSERDHr), EC 1.1.1.276
   NADP+ + L-Serine <-> 2-Aminomalonate semialdehyde + H+ + NADPH  (cytosol)
   Genes: ydfG

3. Glycerate kinase (GLYCK2), EC 2.7.1.165, 2.7.1.31
   ATP + (R)-Glycerate -> D-Glycerate 2-phosphate + ADP + H+  (cytosol)
   Genes: garK

4. N-methyltryptophan oxidase (MTRPOX), EC 1.5.3.2
   N-Methyltryptophan + H2O + O2 -> Formaldehyde + Hydrogen peroxide + L-Tryptophan  (cytosol)
   Genes: solA

5. Phosphoglycerate dehydrogenase (PGCD), EC 1.1.1.95
   3-Phospho-D-glycerate + NAD+ -> 3-Phosphohydroxypyruvate + H+ + NADH  (cytosol)
   Genes: serA

6. Phosphoserine transaminase (PSERT), EC 2.6.1.52
   3-Phosphohydroxypyruvate + L-Glutamate -> 2-Oxoglutarate + O-Phospho-L-serine  (cytosol)
   Genes: serC

7. Phosphoserine phosphatase (L-serine) (PSP_L), EC 3.1.3.3
   H2O + O-Phospho-L-serine -> Phosphate + L-Serine  (cytosol)
   Genes: serB

8. Glycine hydroxymethyltransferase, reversible (GHMT2r), EC 2.1.2.1
   L-Serine + 5,6,7,8-Tetrahydrofolate <-> Glycine + H2O + 5,10-Methylenetetrahydrofolate  (cytosol)
   Genes: glyA

9. Glycine C-acetyltransferase (GLYAT), EC 2.3.1.29, 2.3.1.37
   Acetyl-CoA + Glycine <-> L-2-Amino-3-oxobutanoate + CoA  (cytosol)
   Genes: kbl

10. L-serine deaminase (SERD_L), EC 4.3.1.15, 4.3.1.17, 4.3.1.19
   L-Serine -> Ammonium + Pyruvate  (cytosol)
   Genes: tdcG or sdaA or sdaB or tnaA

11. Phospho-L-serine phosphatase (periplasmic) (PSP_Lpp), EC 3.1.3.3
   H2O + O-Phospho-L-serine -> Phosphate + L-Serine  (periplasm)
   Genes: aphA

12. Sarcosine oxidase (SARCOX), EC 1.5.3.1
   H2O + O2 + Sarcosine -> Formaldehyde + Glycine + Hydrogen peroxide  (cytosol)
   Genes: solA

13. D-serine deaminase (SERD_D), EC 4.3.1.18
   D-Serine -> Ammonium + Pyruvate  (cytosol)
   Genes: dsdA

14. L-threonine dehydrogenase (THRD), EC 1.1.1.103
   NAD+ + L-Threonine -> L-2-Amino-3-oxobutanoate + H+ + NADH  (cytosol)
   Genes: tdh

Genes: ydfG, glyA, kbl, garK, solA, serA, serC, serB, aphA, dsdA, tdcG, sdaA, sdaB, tnaA, tdh